Cysteine and methionine metabolism in Streptococcus thermophilus (strain ND03)
Subsystem of Path2Models BMID000000142282, a genome-scale metabolic model of Streptococcus thermophilus (strain ND03). It holds 28 reactions and 22 genes.
The model assigns no subsystems; reactions are grouped by the KEGG pathway of their KEGG reaction, so a group may be only a fragment of its pathway. Arrows are two-way because the pipeline did not curate directions.

1. ATP:L-aspartate 4-phosphotransferase, EC 2.7.2.4
   ATP + L-aspartate(1-) <=> 4-phosphonato-L-aspartic acid(2-) + ADP  (intracellular)
   Genes: STND_0370

2. L-Aspartate-4-semialdehyde:NADP+ oxidoreductase (phosphorylating), EC 1.2.1.11
   H(+) + 4-phosphonato-L-aspartic acid(2-) + NADPH <=> L-aspartate 4-semialdehyde + NADP(+) + phosphate  (intracellular)
   Genes: STND_1246

3. L-Homoserine:NAD+ oxidoreductase, EC 1.1.1.3
   H(+) + NADH(2-) + L-aspartate 4-semialdehyde <=> L-homoserine zwitterion + NAD(+)  (intracellular)
   Genes: STND_0466

4. L-homoserine:NADP+ oxidoreductase, EC 1.1.1.3
   H(+) + L-aspartate 4-semialdehyde + NADPH <=> L-homoserine zwitterion + NADP(+)  (intracellular)
   Genes: STND_0466

5. Succinyl-CoA:L-homoserine O-succinyltransferase, EC 2.3.1.46
   CoA + O-succinyl-L-homoserinate(1-) <=> L-homoserine zwitterion + succinyl-CoA(5-)  (intracellular)
   Genes: STND_1159

6. 3-Mercaptolactate:NAD+ oxidoreductase, EC 1.1.1.27
   H(+) + NADH(2-) + 3-mercaptopyruvate <=> NAD(+) + 3-Mercaptolactate  (intracellular)
   Genes: STND_0644 or STND_1230

7. Methylthioadenosine methylthioribohydrolase, EC 3.2.2.16, 3.2.2.9
   adenine + 5-S-methyl-5-thio-alpha-D-ribofuranose <=> 5'-S-methyl-5'-thioadenosine + H2O  (intracellular)
   Genes: STND_0563

8. L-cystathionine L-homocysteine-lyase (deaminating; pyruvate-forming), EC 4.4.1.8
   H2O + L-cystathionine dizwitterion <=> homocysteine zwitterion + NH4(+) + pyruvate  (intracellular)
   Genes: STND_0345 or STND_0834

9. 5-Methyltetrahydropteroyltri-L-glutamate:L-homocysteine S-methyltransferase, EC 2.1.1.14
   homocysteine zwitterion + 5-methyltetrahydropteroyltri-L-glutamate(4-) <=> tetrahydropteroyltri-L-glutamate(4-) + L-methionine zwitterion  (intracellular)
   Genes: STND_0776 or STND_0584

10. R07396, EC 2.6.1.2, 2.6.1.42, 2.6.1.5, 2.6.1.57, 2.6.1.6, 2.6.1.73
   4-methylthio-2-oxobutanoate + L-glutamate <=> 2-oxoglutarate + L-methionine zwitterion  (intracellular)
   Genes: STND_0460

11. ATP:L-methionine S-adenosyltransferase, EC 2.5.1.6
   H2O + ATP + L-methionine zwitterion <=> diphosphate(3-) + S-adenosyl-L-methionine + phosphate  (intracellular)
   Genes: STND_1098

12. S-Adenosyl-L-methionine:DNA (cytosine-5-)-methyltransferase, EC 2.1.1.37
   H(+) + a DNA 5-methylcytosine + S-adenosyl-L-homocysteine <=> DNA-Cytosines + S-adenosyl-L-methionine  (intracellular)
   Genes: STND_0682 or STND_1851

13. S-Adenosyl-L-methionine:L-homocysteine S-methyltransferase, EC 2.1.1.-, 2.1.1.10
   H(+) + S-adenosyl-L-homocysteine + L-methionine zwitterion <=> homocysteine zwitterion + S-adenosyl-L-methionine  (intracellular)
   Genes: STND_0584 or STND_0776

14. S-(5-deoxy-D-ribos-5-yl)-L-homocysteine homocysteine-lyase [(4S)-4,5-dihydroxypentan-2,3-dione-forming], EC 4.4.1.21
   homocysteine zwitterion + (S)-4,5-dihydroxypentane-2,3-dione <=> S-(5-deoxy-D-ribos-5-yl)-L-homocysteine zwitterion  (intracellular)
   Genes: STND_0385

15. S-Adenosyl-L-homocysteine homocysteinylribohydrolase, EC 3.2.2.9
   adenine + S-(5-deoxy-D-ribos-5-yl)-L-homocysteine zwitterion <=> S-adenosyl-L-homocysteine + H2O  (intracellular)
   Genes: STND_0563

16. O4-succinyl-L-homoserine:hydrogen sulfide S-(3-amino-3-carboxypropyl)transferase, EC 2.5.1.-, 2.5.1.48, 4.2.99.9
   O-succinyl-L-homoserinate(1-) + hydrogen sulfide <=> homocysteine zwitterion + succinate(2-)  (intracellular)
   Genes: STND_0344

17. O-acetyl-L-homoserine acetate-lyase (L-homocysteine forming), EC 2.5.1.49
   H(+) + thioredoxin + trioxidosulfanidosulfate(1-) + O-acetyl-L-homoserine zwitterion <=> homocysteine zwitterion + thioredoxin disulfide + acetate + HSO(3)(-)  (intracellular)
   Genes: STND_0344 or STND_0945

18. O3-acetyl-L-serine:hydrogen-sulfide 2-amino-2-carboxyethyltransferase, EC 2.5.1.47, 2.5.1.49, 2.5.1.65, 4.2.99.8
   acetate + L-cysteine zwitterion <=> O-acetyl-L-serine zwitterion + hydrogen sulfide  (intracellular)
   Genes: STND_0359 or STND_0833

19. acetyl-CoA:L-serine O-acetyltransferase, EC 2.3.1.30
   CoA + O-acetyl-L-serine zwitterion <=> acetyl-CoA(4-) + L-serine  (intracellular)
   Genes: STND_0088 or STND_0835

20. L-Cysteine hydrogen-sulfide-lyase (deaminating; pyruvate-forming), EC 4.1.99.1, 4.4.1.1, 4.4.1.8
   H2O + L-cysteine zwitterion <=> H(+) + NH4(+) + pyruvate + hydrogen sulfide  (intracellular)
   Genes: STND_0345 or STND_0834

21. O-acetyl-L-homoserine:hydrogen sulfide S-(3-amino-3-carboxypropyl)transferase, EC 2.5.1.49, 4.2.99.10, 4.2.99.8
   O-acetyl-L-homoserine zwitterion + hydrogen sulfide <=> homocysteine zwitterion + acetate  (intracellular)
   Genes: STND_0945 or STND_0344

22. O-Acetyl-L-homoserine succinate-lyase (adding cysteine), EC 2.5.1.48, 2.5.1.49, 4.2.99.9
   H(+) + acetate + L-cystathionine dizwitterion <=> L-cysteine zwitterion + O-acetyl-L-homoserine zwitterion  (intracellular)
   Genes: STND_0344

23. O-Succinyl-L-homoserine succinate-lyase (adding cysteine), EC 2.5.1.48, 4.2.99.9
   H(+) + succinate(2-) + L-cystathionine dizwitterion <=> L-cysteine zwitterion + O-succinyl-L-homoserinate(1-)  (intracellular)
   Genes: STND_0344

24. O-Succinyl-L-homoserine succinate-lyase (deaminating; 2-oxobutanoate-forming), EC 2.5.1.48, 4.2.99.9
   H(+) + H2O + O-succinyl-L-homoserinate(1-) <=> 2 H(+) + NH4(+) + 2-oxobutanoate + succinate(2-)  (intracellular)
   Genes: STND_0344

25. L-Cystine L-Cysteine-lyase (deaminating), EC 4.4.1.1, 4.4.1.8
   H2O + L-cystine zwitterion <=> NH4(+) + pyruvate + 3-disulfanyl-L-alanine zwitterion  (intracellular)
   Genes: STND_0345 or STND_0834

26. L-Methionine:oxygen oxidoreductase (deaminating), EC 1.4.3.2
   H2O + dioxygen + L-methionine zwitterion <=> NH4(+) + hydrogen peroxide + 4-methylthio-2-oxobutanoate  (intracellular)
   Genes: STND_0460

27. 5-Methyltetrahydrofolate:L-homocysteine S-methyltransferase, EC 2.1.1.13, 2.1.1.14
   L-methionine zwitterion + (6S)-5,6,7,8-tetrahydrofolate <=> homocysteine zwitterion + 5-methyltetrahydrofolate(2-)  (intracellular)
   Genes: STND_0584 or STND_0776

28. Trimethylaminoacetate:L-homosysteine S-methyltransferase, EC 2.1.1.5
   homocysteine zwitterion + betaine <=> N,N-dimethylglycine zwitterion + L-methionine zwitterion  (intracellular)
   Genes: STND_0584 or STND_0776

Genes: STND_0370, STND_1246, STND_0466, STND_0460, STND_0563, STND_0345, STND_0834, STND_0776, STND_0584, STND_1098, STND_0682, STND_1851, STND_0385, STND_0344, STND_0359, STND_0833, STND_0088, STND_0835, STND_0644, STND_1230, STND_1159, STND_0945